SRR9206184.asm1 (Gibbons-Lab/2021_microbiome_course_data): Lipids
Organism: an organism or community that the file does not name
4 reactions and 6 genes.
The model file names no subsystems; reactions are grouped by the subsystem or pathway that their identifiers have in BiGG, VMH, KEGG or MetaCyc, so a group may be only a fragment of its pathway.

reaction | equation | compartment | EC | gene rule | PMID
ACOAD4_1: Acyl CoA dehydrogenase  decanoyl CoA | Decanoyl CoA + NAD+ <-> Trans-Dec-2-enoyl-CoA + H+ + NADH | cytosol | 1.3.99.3 | k141_37_56 | -
ACOAD5_1: Acyl CoA dehydrogenase  dodecanoyl CoA | Dodecanoyl CoA n C120CoA + NAD+ <-> H+ + NADH + Trans Dodec 2 enoyl CoA | cytosol | - | k141_37_56 | -
ACOAD7: Acyl-CoA dehydrogenase (hexadecanoyl-CoA) | NAD+ + Palmitoyl-CoA (n-C16:0CoA) <-> H+ + Trans-Hexadec-2-enoyl-CoA + NADH | cytosol | - | k141_37_56 | -
KAS2: B-ketoacyl synthetase (n-C14:0) | Acetyl-CoA + 17 H+ + 6 Malonyl CoA + 12 NADPH -> 6 CO2 + 7 CoA + 5 H2O + 12 NADP+ + Tetradecanoate (n-C14:0) | cytosol | 2.3.1.41 | (k141_115_26 and k141_140_60 and k141_58_240 and k141_59_52) or (k141_115_26 and k141_140_60 and k141_147_133 and k141_58_240 and k141_59_52) | -